One subsystem of Path2Models BMID000000140454, a genome-scale metabolic model of Bradyrhizobium japonicum (strain USDA 110): 2 reactions and 5 genes.
The model assigns no subsystems; reactions are grouped by the KEGG pathway of their KEGG reaction, so a group may be only a fragment of its pathway. Arrows are two-way because the pipeline did not curate directions.

- H(+) + NADH(2-) + ethylbenzene + dioxygen ⇌ cis-1,2-dihydro-3-ethylcatechol + NAD(+) in the intracellular. R05440 (EC 1.14.12.-), encoded by bll7906 or blr2831 or blr7998.
- CoA + 3-oxo-3-phenylpropionyl-CoA ⇌ acetyl-CoA(4-) + benzoyl-CoA in the intracellular. R05506 (EC 2.3.1.-, 2.3.1.16), encoded by bll4688 or blr7948.

Genes: bll7906, blr2831, blr7998, bll4688, blr7948

Subsystem: Ethylbenzene degradation